Pathway: Phosphotransferase system (PTS) - Haloarcula marismortui ATCC 43049
KEGG pathway hma02060
Organism: Haloarcula marismortui ATCC 43049 (Prokaryotes > Archaea > Methanobacteriota > Haloarcula)
The steps and any description are KEGG's general ones. This genome's genes are matched to them by orthology.
Class: Environmental Information Processing > Membrane transport

The phosphoenolpyruvate (PEP)-dependent phosphotransferase system (PTS) is a major mechanism used by bacteria for uptake of carbohydrates, particularly hexoses, hexitols, and disaccharides, where the source of energy is from PEP. The PTS consists of two general components, enzyme I (EI) and histidine phosphocarrier protein (HPr), and of membrane-bound sugar specific permeases (enzymes II). Each enzyme II (EII) complex consists of one or two hydrophobic integral membrane domains (domains C and D) and two hydrophilic domains (domains A and B). EII complexes may exist as distinct proteins or as a single multidomain protein. The PTS catalyzes the uptake of carbohydrates and their conversion into their respective phosphoesters during transport. There are four successive phosphoryl transfers in the PTS. Initial autophosphorylation of EI, using PEP as a substrate, is followed by transfer of the phosphoryl group from EI to HPr. EIIA catalyzes the self-phosphoryl transfer from HPr after which the phosphoryl group is transferred to histidine or cysteine residues of EIIB. The sugar is transported through the membrane-bound EIIC and is phosphorylated by the appropriate sugar-specific EIIB.

## Interactions and regulation (reference wiring, genes placed by orthology)
  Key: -> activation, -| inhibition, => induced expression, =| repressed expression, --- binding, -+- dissociation, ..> indirect effect, -/- lost interaction, ... state change.
  ptsI -> hpr (phosphorylation)
  hpr -> ptsC/ptsB/ptsA (phosphorylation)
  pfk4 is linked to beta-D-Fructose 1,6-bisphosphate (relation type not given)

## Genes
  ptsI (pNG7391): phosphoenolpyruvate-protein phosphotransferase [K08483; EC 2.7.3.9]
  hpr (pNG7389): phosphocarrier protein Hpr [K02784]
  ptsC (pNG7387): sugar phosphotransferase system IIC component [K02770; EC 2.7.1.202]
  ptsB (pNG7392): phosphotransferase system IIB component [K02769; EC 2.7.1.202]
  ptsA (pNG7388): sugar hosphotransferase system IIA component [K02768; EC 2.7.1.202]
  pfk4 (rrnAC0342): 1-phosphofructokinase [K00882; EC 2.7.1.56]
